SRR9274944.asm1 (Gibbons-Lab/2021_microbiome_course_data): Glycine and Serine Metabolism
Organism: an organism or community that the file does not name
13 reactions and 15 genes.
The model file names no subsystems; reactions are grouped by the subsystem or pathway that their identifiers have in BiGG, VMH, KEGG or MetaCyc, so a group may be only a fragment of its pathway.

reaction | equation | compartment | EC | gene rule | PMID
4HTHRA: 4-hydroxy-L-threonine aldolase | 4-Hydroxy-L-threonine ⇌ Glycolaldehyde + Glycine | cytosol | - | - | -
GHMT2r: Glycine hydroxymethyltransferase, reversible | L-Serine + 5,6,7,8-Tetrahydrofolate ⇌ Glycine + H2O + 5,10-Methylenetetrahydrofolate | cytosol | 2.1.2.1 | k141_23_11 or k141_28_6 | -
AHGDx: (S)-alpha-hydroxyglutarate dehydrogenase | (S)-2-Hydroxyglutarate + NAD+ ⇌ 2-Oxoglutarate + H+ + NADH | cytosol | 1.1.1.272, 1.1.1.399 | k141_28_275 | -
GLYCK2: Glycerate kinase | ATP + (R)-Glycerate → D-Glycerate 2-phosphate + ADP + H+ | cytosol | 2.7.1.165, 2.7.1.31 | k141_26_41 | -
HSDxi: Homoserine dehydrogenase  NADH   irreversible | L-Aspartate 4-semialdehyde + H+ + NADH → L-Homoserine + NAD+ | cytosol | 1.1.1.3 | k141_15_79 | -
PGCD: Phosphoglycerate dehydrogenase | 3-Phospho-D-glycerate + NAD+ → 3-Phosphohydroxypyruvate + H+ + NADH | cytosol | 1.1.1.95 | k141_10_84 or k141_28_275 or k141_28_64 | -
PSERT: Phosphoserine transaminase | 3-Phosphohydroxypyruvate + L-Glutamate → 2-Oxoglutarate + O-Phospho-L-serine | cytosol | 2.6.1.52 | k141_10_8 | -
PSP_L: Phosphoserine phosphatase (L-serine) | H2O + O-Phospho-L-serine → Phosphate + L-Serine | cytosol | 3.1.3.3 | k141_23_34 or k141_25_131 or (k141_16_114 and k141_25_131) | -
SERD_L: L-serine deaminase | L-Serine → Ammonium + Pyruvate | cytosol | 4.3.1.15, 4.3.1.17, 4.3.1.19 | k141_25_5 or k141_27_53 | -
PSP_Lpp: Phospho-L-serine phosphatase (periplasmic) | H2O + O-Phospho-L-serine → Phosphate + L-Serine | periplasm | 3.1.3.3 | k141_29_26 | -
SARCOX: Sarcosine oxidase | H2O + O2 + Sarcosine → Formaldehyde + Glycine + Hydrogen peroxide | cytosol | 1.5.3.1 | - | -
SERD_D: D-serine deaminase | D-Serine → Ammonium + Pyruvate | cytosol | 4.3.1.18 | k141_25_5 | -
THRD: L-threonine dehydrogenase | NAD+ + L-Threonine → L-2-Amino-3-oxobutanoate + H+ + NADH | cytosol | 1.1.1.103 | k141_25_277 | -

Genes: k141_28_275, k141_23_11, k141_28_6, k141_26_41, k141_15_79, k141_10_84, k141_28_64, k141_10_8, k141_23_34, k141_25_131, k141_16_114, k141_29_26, k141_25_5, k141_27_53, k141_25_277